# De Novo Triacylglycerol Biosynthesis TG(20:5(5Z,8Z,11Z,14Z,17Z)/15:0/22:6(4Z,7Z,10Z,13Z,16Z,19Z)) (SMP0026016, PW026891)

Organism: Homo sapiens
Category: Metabolic

## Summary
A triglyceride (TG, triacylglycerol, TAG, or triacylglyceride) is an ester derived from glycerol and three fatty acids. Triglycerides are the main constituents of body fat in humans and other animals, as well as vegetable fat. They are also present in the blood to enable the bidirectional transference of adipose fat and blood glucose from the liver, and are a major component of human skin oils. (Wikipedia) De novo biosynthesis of triglycerides is also known as the phosphatidic acid pathway, and it is mainly associated with the liver and adipose tissue. All membrane-localized enzymes are coloured dark green in the image. First, dihydroxyacetone phosphate (or glycerone phosphate) from glycolysis is used by the cytosolic enzyme glycerol-3-phosphate dehydrogenase [NAD(+)] to synthesize sn-glycerol 3-phosphate. Second, the mitochondrial outer membrane enzyme glycerol-3-phosphate acyltransferase esterifies an acyl-group to the sn-1 position of sn-glycerol 3-phosphate to form 1-acyl-sn-glycerol 3-phosphate (lysophosphatidic acid or LPA). The next three steps are localized to the endoplasmic reticulum membrane. The enzyme 1-acyl-sn-glycerol-3-phosphate acyltransferase converts LPA into phosphatidic acid (1,2-diacyl-sn-glycerol 3-phosphate) by esterifying an acyl-group to the sn-2 position of the glycerol backbone. Next, magnesium-dependent phosphatidate phosphatase catalyzes the conversion of phosphatidic acid into diacylglycerol. Last, the enzyme diacylglycerol O-acyltransferase synthesizes triacylglycerol from diacylglycerol and a fatty acyl-CoA.

## Proteins
Glycerol-3-phosphate acyltransferase 1, mitochondrial (GPAM, Q9HCL2); Glycerol-3-phosphate dehydrogenase [NAD(+)], cytoplasmic (GPD1, P21695); 1-acyl-sn-glycerol-3-phosphate acyltransferase alpha (AGPAT1, Q99943); Diacylglycerol O-acyltransferase 1 (DGAT1, O75907); Phosphatidate phosphatase LPIN1 (LPIN1, Q14693)

## Metabolites
Coenzyme A; DG(20:5(5Z,8Z,11Z,14Z,17Z)/15:0/0:0); Dihydroxyacetone phosphate; Docosahexaenoyl-CoA; Eicosapentaenoyl-CoA; Glycerol 3-phosphate; Hydrogen Ion; LPA(20:5(5Z,8Z,11Z,14Z,17Z)/0:0); NAD; NADH; PA(20:5(5Z,8Z,11Z,14Z,17Z)/15:0); Pentadecanoyl-CoA; Phosphate; TG(20:5(5Z,8Z,11Z,14Z,17Z)/15:0/22:6(4Z,7Z,10Z,13Z,16Z,19Z)); Water

## Steps
1. NADH + Dihydroxyacetone phosphate + Hydrogen Ion => NAD + Glycerol 3-phosphate; catalyst: Glycerol-3-phosphate dehydrogenase [NAD(+)], cytoplasmic (GPD1)
2. Eicosapentaenoyl-CoA + Glycerol 3-phosphate => Coenzyme A + LPA(20:5(5Z,8Z,11Z,14Z,17Z)/0:0); catalyst: Glycerol-3-phosphate acyltransferase 1, mitochondrial (GPAM)
3. Pentadecanoyl-CoA + LPA(20:5(5Z,8Z,11Z,14Z,17Z)/0:0) => Coenzyme A + PA(20:5(5Z,8Z,11Z,14Z,17Z)/15:0); catalyst: 1-acyl-sn-glycerol-3-phosphate acyltransferase alpha (AGPAT1)
4. Water + PA(20:5(5Z,8Z,11Z,14Z,17Z)/15:0) => DG(20:5(5Z,8Z,11Z,14Z,17Z)/15:0/0:0) + Phosphate; catalyst: Phosphatidate phosphatase LPIN1 (LPIN1)
5. Docosahexaenoyl-CoA + DG(20:5(5Z,8Z,11Z,14Z,17Z)/15:0/0:0) => Coenzyme A + TG(20:5(5Z,8Z,11Z,14Z,17Z)/15:0/22:6(4Z,7Z,10Z,13Z,16Z,19Z)); catalyst: Diacylglycerol O-acyltransferase 1 (DGAT1)

## Linked pathways
Glycolysis via Dihydroxyacetone phosphate

## References
PMID 18238778, PMID 21873652, PMID 16214399, PMID 8944226, PMID 24549054, PMID 7772607, PMID 14702039, PMID 17974005